Lactobacillus crispatus strain UMNLC18 (Tjmoutinho/Lactobacillus), a genome-scale metabolic model of Lactobacillus crispatus: subsystems with one or two reactions
The model file names no subsystems; reactions are grouped by the subsystem or pathway that their identifiers have in BiGG, VMH, KEGG or MetaCyc, so a group may be only a fragment of its pathway.

1. trans-2-Methyl-5-isopropylhexa-2,5-dienal dehydrogenase, EC 1.2.1.-
   H2O + NAD + trans-2-Methyl-5-isopropylhexa-2,5-dienal <-> NADH + 2 H+ + trans-2-Methyl-5-isopropylhexa-2,5-dienoic acid  (cytosol)
   Genes: 47770__SBML_DOTRSBML_DOT__peg_._1774
2. cis-2-Methyl-5-isopropylhexa-2,5-dienal dehydrogenase, EC 1.2.1.-
   H2O + NAD + cis-2-Methyl-5-isopropylhexa-2,5-dienal <-> NADH + 2 H+ + cis-2-Methyl-5-isopropylhexa-2,5-dienoic acid  (cytosol)
   Genes: 47770__SBML_DOTRSBML_DOT__peg_._1774
Subsystem: Limonene and pinene degradation

1. S-ribosylhomocysteine lyase, EC 4.4.1.21
   S-Ribosylhomocysteine -> Homocysteine + 4-5-dihydroxy-2-3-pentanedione  (cytosol)
   Genes: 47770__SBML_DOTRSBML_DOT__peg_._641
Subsystem: S-adenosyl-L-methionine cycle I

1. ATP:D-fructose-6-phosphate 1-phosphotransferase, EC 2.7.1.11
   ATP + D-fructose-6-phosphate <-> ADP + H+ + D-fructose-1,6-bisphosphate  (cytosol)
   Genes: 47770__SBML_DOTRSBML_DOT__peg_._881 or (47770__SBML_DOTRSBML_DOT__peg_._312 or 47770__SBML_DOTRSBML_DOT__peg_._313)
2. D-fructose-1,6-bisphosphate D-glyceraldehyde-3-phosphate-lyase (glycerone-phosphate-forming), EC 4.1.2.13
   D-fructose-1,6-bisphosphate <-> Glycerone-phosphate + Glyceraldehyde3-phosphate  (cytosol)
   Genes: 47770__SBML_DOTRSBML_DOT__peg_._1642
Subsystem: Methane metabolism

1. diphosphate phosphohydrolase, EC 3.6.1.1
   H2O + PPi -> 2 Phosphate + H+  (cytosol)
   Genes: 47770__SBML_DOTRSBML_DOT__peg_._436
Subsystem: (aminomethyl)phosphonate degradation

1. N-Acetyl-beta-alanine amidohydrolase, EC 3.5.1.21
   H2O + N-Acetyl-beta-alanine <-> Acetate + beta-Alanine  (cytosol)
   Genes: 47770__SBML_DOTRSBML_DOT__peg_._3
Subsystem: beta-Alanine metabolism

1. CTP:ethanolamine-phosphate cytidylyltransferase, EC 2.7.7.14
   CTP + Ciliatine <-> PPi + H+ + CMPciliatine  (cytosol)
   Genes: 47770__SBML_DOTRSBML_DOT__peg_._1709
Subsystem: Phosphonate and phosphinate metabolism

1. galactarate hydro-lyase (5-dehydro-4-deoxy-D-glucarate-forming), EC 4.2.1.42
   D-Mucic acid -> H2O + 5-Dehydro-4-deoxy-D-glucarate  (cytosol)
   Genes: 47770__SBML_DOTRSBML_DOT__peg_._1894
2. rxn07493, EC 2.7.7.-, 2.7.7.69
   Phosphate + H+ + GDP-L-galactose <-> GDP + L-Galactose 1-phosphate  (cytosol)
   Genes: 47770__SBML_DOTRSBML_DOT__peg_._1913
Subsystem: Ascorbate and aldarate metabolism

1. ATP:acetate phosphotransferase, EC 2.7.2.1, 2.7.2.15
   ATP + Acetate <-> ADP + Acetylphosphate  (cytosol)
   Genes: 47770__SBML_DOTRSBML_DOT__peg_._1202 or 47770__SBML_DOTRSBML_DOT__peg_._1816 or 47770__SBML_DOTRSBML_DOT__peg_._1999
2. acetyl-CoA:phosphate acetyltransferase, EC 2.3.1.8
   Phosphate + Acetyl-CoA <-> CoA + Acetylphosphate  (cytosol)
   Genes: 47770__SBML_DOTRSBML_DOT__peg_._2032
Subsystem: Taurine and hypotaurine metabolism

1. N-(D-1-carboxyethyl)-beta-alanine:NAD+ oxidoreductase (beta-alanine-forming), EC 1.5.1.26
   H2O + NAD + beta-Alanopine <-> NADH + Pyruvate + H+ + beta-Alanine  (cytosol)
   Genes: 47770__SBML_DOTRSBML_DOT__peg_._934
Subsystem: pyruvate fermentation to opines

1. acetaldehyde:NAD+ oxidoreductase (CoA-acetylating), EC 1.2.1.10
   NAD + CoA + Acetaldehyde <-> NADH + Acetyl-CoA + H+  (cytosol)
   Genes: 47770__SBML_DOTRSBML_DOT__peg_._1251
2. L-phenylalanine carboxy-lyase (phenylethylamine-forming), EC 4.1.1.28, 4.1.1.53
   L-Phenylalanine + H+ -> CO2 + Phenethylamine  (cytosol)
   Genes: 47770__SBML_DOTRSBML_DOT__peg_._303
Subsystem: Phenylalanine metabolism

1. Acetyl-CoA:acetyl-CoA C-acetyltransferase, EC 2.3.1.9
   2 Acetyl-CoA <-> CoA + Acetoacetyl-CoA  (cytosol)
   Genes: 47770__SBML_DOTRSBML_DOT__peg_._814 or 47770__SBML_DOTRSBML_DOT__peg_._814
2. primary_alcohol:NAD+ oxidoreductase, EC 1.1.1.1, 1.1.1.71
   NAD + 1-Alcohol <-> NADH + H+ + RCHO  (cytosol)
   Genes: 47770__SBML_DOTRSBML_DOT__peg_._1251
Subsystem: Fatty Acid Degradation

1. L-Citrulline N5-carbamoyldihydrolase, EC 3.5.1.20
   H2O + 2 H+ + Citrulline <-> CO2 + NH3 + Ornithine  (cytosol)
   Genes: 47770__SBML_DOTRSBML_DOT__peg_._1750
Subsystem: L-proline biosynthesis II (from arginine)

1. UDP-N-acetyl-D-mannosamine:N-acetyl-beta-D-glucosaminyldiphosphoundecaprenol beta-1,4-N-acetylmannosaminyltransferase, EC 2.4.1.187
   UDP-N-acetyl-D-mannosamine + Undecaprenyl diphospho N-acetyl-glucosamine <-> UDP + N-Acetyl-beta-D-mannosaminyl-1,4-N-acetyl-D- glucosaminyldiphosphoundecaprenol  (cytosol)
   Genes: 47770__SBML_DOTRSBML_DOT__peg_._99
Subsystem: poly(ribitol phosphate) wall teichoic acid biosynthesis I (B. subtilis)

1. rxn07312, EC 2.1.1.41
   S-Adenosyl-L-methionine + Cycloartenol <-> S-Adenosyl-homocysteine + H+ + 24-Methylenecycloartanol  (cytosol)
   Genes: 47770__SBML_DOTRSBML_DOT__peg_._935
2. S-Adenosyl-L-methionine:zymosterol C-methyltransferase, EC 2.1.1.41
   S-Adenosyl-L-methionine + Zymosterol <-> S-Adenosyl-homocysteine + H+ + Fecosterol  (cytosol)
   Genes: 47770__SBML_DOTRSBML_DOT__peg_._935
Subsystem: Steroid biosynthesis

1. sucrose:sucrose 1'-beta-D-fructosyltransferase, EC 2.4.1.99
   2 Sucrose <-> D-Glucose + 1F-beta-D-Fructosylsucrose  (cytosol)
   Genes: 47770__SBML_DOTRSBML_DOT__peg_._97
Subsystem: fructan biosynthesis

1. glycerol transport in/out via diffusion reversible
   Glycerol [cytosol] <-> Glycerol [extracellular]
   Genes: 47770__SBML_DOTRSBML_DOT__peg_._1423 or 47770__SBML_DOTRSBML_DOT__peg_._1680
Subsystem: glycerol degradation I

1. ATP:3'-dephospho-CoA 5-triphosphoribosyltransferase, EC 2.4.2.52, 2.7.8.25
   ATP + Dephospho-CoA <-> Adenine + 2'-(5''-triphosphoribosyl)-3'-dephospho-CoA  (cytosol)
   Genes: 47770__SBML_DOTRSBML_DOT__peg_._1982
Subsystem: citrate lyase activation

1. rxn03762, EC 2.5.1.66
   L-Arginine + Glyceraldehyde3-phosphate <-> Phosphate + H+ + L-N2-(2-Carboxyethyl)arginine  (cytosol)
   Genes: 47770__SBML_DOTRSBML_DOT__peg_._210
Subsystem: Clavulanic acid biosynthesis

1. Sedoheptulose 1,7-bisphosphate D-glyceraldehyde-3-phosphate-lyase, EC 4.1.2.-, 4.1.2.13
   Sedoheptulose 1,7-bisphosphate <-> Glycerone-phosphate + D-Erythrose4-phosphate  (cytosol)
   Genes: 47770__SBML_DOTRSBML_DOT__peg_._1642
2. D-fructose-6-phosphate D-erythrose-4-phosphate-lyase (adding phosphate; acetyl-phosphate-forming), EC 4.1.2.22
   Phosphate + D-fructose-6-phosphate -> H2O + Acetylphosphate + D-Erythrose4-phosphate  (cytosol)
   Genes: 47770__SBML_DOTRSBML_DOT__peg_._786
Subsystem: Carbon fixation in photosynthetic organisms

1. acetyl-CoA:acetoacetyl-CoA C-acetyltransferase (thioester-hydrolysing, carboxymethyl-forming), EC 2.3.3.10, 4.1.3.5
   H2O + Acetyl-CoA + Acetoacetyl-CoA -> CoA + H+ + HMG-CoA  (cytosol)
   Genes: 47770__SBML_DOTRSBML_DOT__peg_._816
Subsystem: Synthesis and degradation of ketone bodies

1. rxn07261, EC 2.7.8.1
   CMP + 2 H+ + Plasmenylethanolamine <-> CDPethanolamine + 1-Alkenyl-2-acylglycerol  (cytosol)
   Genes: 47770__SBML_DOTRSBML_DOT__peg_._1178
2. CDPethanolamine:1-alkyl-2-acylglycerol ethanolaminephosphotransferase, EC 2.7.8.1
   CDPethanolamine + 1-Alkyl-2-acylglycerol <-> CMP + 2 H+ + 1-Alkyl-2-acylglycerophosphoethanolamine  (cytosol)
   Genes: 47770__SBML_DOTRSBML_DOT__peg_._1178
Subsystem: Ether lipid metabolism

1. UDP galactose:undecaprenyl-phosphate galactose phosphotransferase, EC 2.7.8.6
   UDP-galactose + Undecaprenylphosphate <-> UMP + alpha-D-Galactosyl-diphosphoundecaprenol  (cytosol)
   Genes: 47770__SBML_DOTRSBML_DOT__peg_._1884
Subsystem: succinoglycan biosynthesis

1. rxn03921, EC 1.2.1.-
   H2O + NAD + 1-Hydroxy-2-naphthaldehyde <-> NADH + 2 H+ + 1-Hydroxy-2-naphthoate  (cytosol)
   Genes: 47770__SBML_DOTRSBML_DOT__peg_._1774
2. 2-formylbenzoate:NAD+ oxidoreductase, EC 1.2.1.78
   H2O + NAD + o-Formylbenzoic acid <-> NADH + 2 H+ + Phthalate  (cytosol)
   Genes: 47770__SBML_DOTRSBML_DOT__peg_._1774
Subsystem: Polycyclic aromatic hydrocarbon degradation

1. 6-Amino-2-oxohexanoate cyclation
   2-Oxo-6-aminocaproate -> H2O + H+ + delta1-Piperideine-2-carboxylate  (cytosol)
Subsystem: Lysine degradation

1. S-Adenosyl-L-methionine:5,7,4'-trihydroxyflavone 4'-O-methyltransferase, EC 2.1.1.75
   S-Adenosyl-L-methionine + Apigenin <-> S-Adenosyl-homocysteine + H+ + Acacetin  (cytosol)
   Genes: 47770__SBML_DOTRSBML_DOT__peg_._581
Subsystem: Flavone and flavonol biosynthesis

1. (R)-Acetoin racemase, EC 5.1.2.4
   ACTN <-> (S)-Acetoin  (cytosol)
   Genes: 47770__SBML_DOTRSBML_DOT__peg_._1061 or 47770__SBML_DOTRSBML_DOT__peg_._675 or 47770__SBML_DOTRSBML_DOT__peg_._676
Subsystem: Butanoate metabolism

1. Farnesyl diphosphate:Isopentenyl diphosphate farnesyl cistransferase, EC 2.5.1.-
   Isopentenyldiphosphate + Farnesyldiphosphate -> PPi + H+ + trans,trans,cis-Geranylgeranyl diphosphate  (cytosol)
   Genes: 47770__SBML_DOTRSBML_DOT__peg_._574
Subsystem: rubber biosynthesis

1. nitrite:NADP+ oxidoreductase, EC 1.7.1.2, 1.7.1.3
   H2O + NADP + Nitrite <-> NADPH + H+ + Nitrate  (cytosol)
   Genes: 47770__SBML_DOTRSBML_DOT__peg_._1007
Subsystem: Nitrogen metabolism

1. dimethylallyl-diphosphate:leachianone-G 2''-dimethylallyltransferase, EC 2.5.1.71
   DMAPP + Leachianone G <-> PPi + H+ + Sophoraflavanone G  (cytosol)
   Genes: 47770__SBML_DOTRSBML_DOT__peg_._1667
Subsystem: sophoraflavanone G biosynthesis

1. Phosphoenolpyruvate:glycerone phosphotransferase, EC 2.7.1.121
   Phosphoenolpyruvate + Glycerone <-> Pyruvate + Glycerone-phosphate  (cytosol)
   Genes: 47770__SBML_DOTRSBML_DOT__peg_._1679 or 47770__SBML_DOTRSBML_DOT__peg_._1679 or 47770__SBML_DOTRSBML_DOT__peg_._1678 or 47770__SBML_DOTRSBML_DOT__peg_._1677
Subsystem: glycerol degradation V

1. rxn11040, EC 1.1.1.343, 1.1.1.44
   NAD + 6-Phospho-D-gluconate <-> NADH + CO2 + D-Ribulose5-phosphate  (cytosol)
   Genes: 47770__SBML_DOTRSBML_DOT__peg_._358
Subsystem: heterolactic fermentation

1. F(1)-ATPase, EC 3.6.3.14, 7.1.2.2
   ADP [cytosol] + Phosphate [cytosol] + 4 H+ [extracellular] <-> H2O [cytosol] + ATP [cytosol] + 3 H+ [cytosol]
   Genes: 47770__SBML_DOTRSBML_DOT__peg_._1974 and 47770__SBML_DOTRSBML_DOT__peg_._1975 and 47770__SBML_DOTRSBML_DOT__peg_._1976 and 47770__SBML_DOTRSBML_DOT__peg_._1977 and 47770__SBML_DOTRSBML_DOT__peg_._1978
Subsystem: ATP biosynthesis

1. alanine racemase, EC 5.1.1.1
   L-Alanine <-> D-Alanine  (cytosol)
   Genes: 47770__SBML_DOTRSBML_DOT__peg_._1488 or 47770__SBML_DOTRSBML_DOT__peg_._617
2. D-AlanineD-Alanine ligase (ADP-forming), EC 6.3.2.4
   ATP + 2 D-Alanine -> ADP + Phosphate + H+ + Ala-Ala  (cytosol)
Subsystem: D-Alanine metabolism

1. (S)-malate hydro-lyase (fumarate-forming), EC 4.2.1.2
   L-Malate <-> H2O + Fumarate  (cytosol)
   Genes: 47770__SBML_DOTRSBML_DOT__peg_._928
Subsystem: Citrate cycle (TCA cycle)

1. CTP:3-deoxy-D-manno-octulosonate cytidylyltransferase, EC 2.7.7.38
   CTP + KDO -> PPi + H+ + CMP-KDO  (cytosol)
   Genes: 47770__SBML_DOTRSBML_DOT__peg_._573
Subsystem: Lipopolysaccharide biosynthesis

1. D-lactate dehydrogenase, EC 1.1.-.-, 1.1.2.4, 1.1.5.-
   D-Lactate + Ubiquinone-8 -> Pyruvate + Ubiquinol-8  (cytosol)
   Genes: 47770__SBML_DOTRSBML_DOT__peg_._706
Subsystem: superpathway of methylglyoxal degradation

1. dihydronicotinamide adenine dinucleotide-coenzyme Q reductase, EC 1.6.5.2, 1.6.5.3, 1.6.5.9
   NADH + H+ + Ubiquinone-8 -> NAD + Ubiquinol-8  (cytosol)
   Genes: 47770__SBML_DOTRSBML_DOT__peg_._1630
Subsystem: aerobic respiration I (cytochrome c)

1. 2'-hydroxybiphenyl-2-sulfinate sulfohydrolase, EC 3.13.1.3
   H2O + 2'-Hydroxybiphenyl-2-sulfinate <-> Sulfite + 2-Biphenylol  (cytosol)
   Genes: 47770__SBML_DOTRSBML_DOT__peg_._1204
Subsystem: dibenzothiophene desulfurization

1. 3-Ketolactose galactohydrolase, EC 3.2.1.23
   H2O + 3-Ketolactose <-> beta-D-Glucose + 3-Keto-beta-D-galactose  (cytosol)
   Genes: 47770__SBML_DOTRSBML_DOT__peg_._1400 or 47770__SBML_DOTRSBML_DOT__peg_._1406
Subsystem: lactose degradation II

1. violaxanthin-neoxanthin isomerase (epoxide-opening), EC 5.3.99.9
   Violaxanthin <-> Neoxanthin  (cytosol)
   Genes: 47770__SBML_DOTRSBML_DOT__peg_._1563 or 47770__SBML_DOTRSBML_DOT__peg_._199
2. violaxanthin-neoxanthin isomerase (epoxide-opening), EC 5.3.99.9
   9'-cis-Neoxanthin <-> 9-cis-Violaxanthin  (cytosol)
   Genes: 47770__SBML_DOTRSBML_DOT__peg_._1563 or 47770__SBML_DOTRSBML_DOT__peg_._199
Subsystem: Carotenoid biosynthesis

1. (Z)-phenylacetaldehyde-oxime hydro-lyase, EC 4.99.1.7
   (Z)-Phenylacetaldehyde oxime <-> H2O + Benzyl cyanide  (cytosol)
   Genes: 47770__SBML_DOTRSBML_DOT__peg_._1488
Subsystem: Cyanoamino acid metabolism

1. Trichloroethanol:NAD+ oxidoreductase, EC 1.1.1.1
   NADH + H+ + Chloral hydrate <-> H2O + NAD + Trichloroethanol  (cytosol)
   Genes: 47770__SBML_DOTRSBML_DOT__peg_._1251
Subsystem: Metabolism of xenobiotics by cytochrome P450

1. ATP:glycerol 3-phosphotransferase, EC 2.7.1.30
   ATP + Glycerol <-> ADP + H+ + Glycerol-3-phosphate  (cytosol)
   Genes: 47770__SBML_DOTRSBML_DOT__peg_._1199
2. Glycerol:NAD+ oxidoreductase, EC 1.1.1.-, 1.1.1.1, 1.1.1.21
   NAD + Glycerol <-> NADH + H+ + D-Glyceraldehyde  (cytosol)
   Genes: 47770__SBML_DOTRSBML_DOT__peg_._1251
Subsystem: Glycerolipid metabolism

1. CMP-N-acetylneuraminate:alpha-N-acetylneuraminyl-2,3-beta-D-galactoside alpha-2,8-N-acetylneuraminyltransferase, EC 2.4.99.8
   CMP-N-acetylneuraminate + GM3 <-> CMP + H+ + GD3  (cytosol)
   Genes: 47770__SBML_DOTRSBML_DOT__peg_._1073
2. D-Galactosyl-N-acetyl-D-galactosaminyl-(N-acetylneuraminyl)-D- galactosyl-D-glucosylceramide galactohydrolase, EC 3.2.1.23
   H2O + GM1 <-> Galactose + GM2  (cytosol)
   Genes: 47770__SBML_DOTRSBML_DOT__peg_._1400 or 47770__SBML_DOTRSBML_DOT__peg_._1406
Subsystem: Glycosphingolipid biosynthesis - ganglio series

1. 4-Carboxymuconolactone carboxy-lyase, EC 4.1.1.44
   H+ + 4-Carboxymuconolactone -> CO2 + 3-oxoadipate-enol-lactone  (cytosol)
   Genes: 47770__SBML_DOTRSBML_DOT__peg_._1245
2. 4-hydroxybenzoate,NADPH:oxygen oxidoreductase (1-hydroxylating, decarboxylating), EC 1.14.13.64
   H2O + NADP + CO2 + Quinol -> NADPH + O2 + 2 H+ + 4-Hydroxybenzoate  (cytosol)
Subsystem: Benzoate degradation

1. S-methylmethionine homocysteine transmethylase, EC 2.1.1.10
   Homocysteine + S-Methyl-L-methionine <-> 2 L-Methionine + H+  (cytosol)
   Genes: 47770__SBML_DOTRSBML_DOT__peg_._1451
Subsystem: L-methionine salvage from L-homocysteine

1. rxn02604, EC 3.2.1.119
   Mandelonitrile + Vicianose <-> H2O + (R)-Vicianin  (cytosol)
   Genes: 47770__SBML_DOTRSBML_DOT__peg_._1359
Subsystem: vicianin bioactivation

1. rxn04658, EC 1.2.1.-
   NADPH + H+ + N2-Acetyl-L-aminoadipyl-delta-phosphate -> NADP + Phosphate + N2-Acetyl-L-aminoadipate semialdehyde  (cytosol)
   Genes: 47770__SBML_DOTRSBML_DOT__peg_._1774
Subsystem: L-lysine biosynthesis V

1. 5'-deoxy-5-fluorocytidine aminohydrolase, EC 3.5.4.5
   H2O + H+ + 5'-Deoxy-5-fluorocytidine <-> NH3 + Doxifluridine  (cytosol)
   Genes: 47770__SBML_DOTRSBML_DOT__peg_._1076
Subsystem: Drug metabolism - other enzymes

1. methyloxaloacetate carboxy-lyase (2-oxobutanoate-forming), EC 4.1.1.3
   CO2 + 2-Oxobutyrate <-> H+ + Methyloxaloacetate  (cytosol)
   Genes: 47770__SBML_DOTRSBML_DOT__peg_._466
Subsystem: C5-Branched dibasic acid metabolism

1. ATP:Sedoheptulose 7-phosphate 1-phosphotransferase, EC 2.7.1.11
   ATP + Sedoheptulose7-phosphate <-> ADP + H+ + Sedoheptulose 1,7-bisphosphate  (cytosol)
   Genes: 47770__SBML_DOTRSBML_DOT__peg_._881 or (47770__SBML_DOTRSBML_DOT__peg_._312 or 47770__SBML_DOTRSBML_DOT__peg_._313)
Subsystem: sedoheptulose bisphosphate bypass

1. D-glucose-6-phosphate:NADP+ 1-oxidoreductase, EC 1.1.1.363, 1.1.1.49
   NADP + D-glucose-6-phosphate <-> NADPH + H+ + 6-phospho-D-glucono-1-5-lactone  (cytosol)
   Genes: 47770__SBML_DOTRSBML_DOT__peg_._1837
Subsystem: pentose phosphate pathway (oxidative branch) I

1. 7,8-dihydropteroate:L-glutamate ligase (ADP-forming), EC 6.3.2.12, 6.3.2.17
   ATP + L-Glutamate + Dihydropteroate -> ADP + Phosphate + H+ + Dihydrofolate  (cytosol)
   Genes: 47770__SBML_DOTRSBML_DOT__peg_._1190 and 47770__SBML_DOTRSBML_DOT__peg_._1190
2. Tetrahydrofolate:L-glutamate gamma-ligase (ADP-forming), EC 6.3.2.17
   ATP + L-Glutamate + Tetrahydrofolate -> ADP + Phosphate + H+ + THF-L-glutamate  (cytosol)
   Genes: 47770__SBML_DOTRSBML_DOT__peg_._1190 and 47770__SBML_DOTRSBML_DOT__peg_._1190
Subsystem: Folate biosynthesis

1. D-Arabinonate hydro-lyase, EC 4.2.1.5
   D-Arabinonate <-> H2O + 2-Dehydro-3-deoxy-D-xylonate  (cytosol)
   Genes: 47770__SBML_DOTRSBML_DOT__peg_._73 or 47770__SBML_DOTRSBML_DOT__peg_._846
Subsystem: superpathway of pentose and pentitol degradation

1. fatty-acyl-ACP hydrolase, EC 3.1.2.14
   ocdca + ACP -> H2O + Octadecanoyl-ACP  (cytosol)
2. FabH, EC 2.3.1.180
   CoA + CO2 + Acetoacetyl-ACP -> Acetyl-CoA + Malonyl-acyl-carrierprotein-  (cytosol)
Subsystem: Fatty acid biosynthesis

1. 4-methyl-2-oxopentanoate:NAD+ oxidoreductase (CoA-mehtylpropanoylating), EC 1.2.1.25
   NAD + CoA + 4MOP -> NADH + CO2 + Isovaleryl-CoA  (cytosol)
Subsystem: L-leucine degradation I

1. 1,4-dihydroxy-2-naphthoate octaprenyltransferase, EC 2.5.1.74
   1-4-Dihydroxy-2-naphthoate + Farnesylfarnesylgeraniol -> CO2 + PPi + 2-Demethylmenaquinol 8  (cytosol)
2. S-adenosylmethione:2-demthylmenaquinole methyltransferase (menaquinone 8), EC 2.1.1.163
   S-Adenosyl-L-methionine + 2-Demethylmenaquinol 8 -> S-Adenosyl-homocysteine + H+ + Menaquinol 8  (cytosol)
Subsystem: superpathway of chorismate metabolism

1. (S)-3-methyl-2-oxopentanoate:NAD+ 2-oxidoreductase (CoA-methylbutanoylating), EC 1.2.1.-, 1.2.1.25
   NAD + CoA + 3MOP -> NADH + CO2 + 2-Methylbutyryl-CoA  (cytosol)
Subsystem: L-isoleucine degradation I

1. UDP-N-acetyl-D-glucosamine:undecaprenyl-phosphate N-acetyl-D-glucosamine phosphotransferase, EC 2.7.8.33
   UDP-N-acetylglucosamine + Undecaprenylphosphate -> UMP + Undecaprenyl diphospho N-acetyl-glucosamine  (cytosol)
Subsystem: enterobacterial common antigen biosynthesis